One subsystem of Path2Models BMID000000141219, a genome-scale metabolic model of Staphylococcus aureus (strain Mu3 / ATCC 700698): 2 reactions and 2 genes.
The model assigns no subsystems; reactions are grouped by the KEGG pathway of their KEGG reaction, so a group may be only a fragment of its pathway. Arrows are two-way because the pipeline did not curate directions.

- H(+) + NADH(2-) + 1-naphthaldehyde <-> (1-naphthyl)methanol + NAD(+) in the intracellular. 1-hydroxymethylnaphthalene:NAD+ oxidoreductase (EC 1.1.1.1), encoded by SAHV_0147 or SAHV_0603. KEGG R06917.
- H(+) + NADH(2-) + 2-naphthaldehyde <-> (2-naphthyl)methanol + NAD(+) in the intracellular. (2-naphthyl)methanol:NAD+ oxidoreductase (EC 1.1.1.1, 1.1.1.90), encoded by SAHV_0147 or SAHV_0603. KEGG R06927.

Genes: SAHV_0147, SAHV_0603

Subsystem: Naphthalene degradation